One subsystem of Gut microbiome atlas model msp_0247, a genome-scale metabolic model of [Clostridium] sp. 44 14 & CAG:277 (metagenomic species pangenome msp_0247): 7 reactions.
The model file names no subsystems; reactions are grouped by the subsystem or pathway that their identifiers have in BiGG, VMH, KEGG or MetaCyc, so a group may be only a fragment of its pathway.

- 2-Oxoglutarate + L-Leucine <-> L-Glutamate + 4MOP in the cytosol. L-Leucine:2-oxoglutarate aminotransferase (EC 2.6.1.42, 2.6.1.6, 2.6.1.67), no gene assigned.
- 2-Oxoglutarate + L-Valine <-> L-Glutamate + 3-Methyl-2-oxobutanoate in the cytosol. L-Valine:2-oxoglutarate aminotransferase (EC 2.6.1.42, 2.6.1.6), no gene assigned.
- 2-Oxoglutarate + L-Isoleucine <-> L-Glutamate + 3MOP in the cytosol. L-Isoleucine:2-oxoglutarate aminotransferase (EC 2.6.1.42), no gene assigned.
- 2-Oxoglutarate + L-3-Amino-isobutyrate <-> L-Glutamate + 3-Oxo-2-methylpropanoate in the cytosol. L-3-Amino-isobutanoate:2-oxoglutarate aminotransferase (EC 2.6.1.22), no gene assigned.
- ATP + Propionyl-CoA + H2CO3 -> ADP + Phosphate + H+ + D-methylmalonyl-CoA in the cytosol. Propanoyl-CoA:carbon-dioxide ligase (ADP-forming) (EC 6.4.1.3), no gene assigned.
- FADH2 + Dimethylacryloyl-CoA -> FAD + Isovaleryl-CoA in the cytosol. 3-Methylbutanoyl-CoA:(acceptor) 2,3-oxidoreductase (EC 1.3.99.3, 1.3.99.10), no gene assigned.
- ATP + H2CO3 + Dimethylacryloyl-CoA <-> ADP + Phosphate + H+ + 3-Methylglutaconyl-CoA in the cytosol. 3-Methylcrotonoyl-CoA:carbon-dioxide ligase (ADP-forming) (EC 6.4.1.4), no gene assigned.

Subsystem: Valine, leucine and isoleucine degradation